Cardiolipin Biosynthesis CL(a-13:0/15:0/a-17:0/19:0) (SMP0232150)

Organism: Homo sapiens
Category: Metabolite Pathway / Metabolic

Description
Cardiolipin (CL) is an important component of the inner mitochondrial membrane where it constitutes about 20% of the total lipid composition. It is essential for the optimal function of numerous enzymes that are involved in mitochondrial energy metabolism (Wikipedia). Cardiolipin biosynthesis occurs mainly in the mitochondria, but there also exists an alternative synthesis route for CDP-diacylglycerol that takes place in the endoplasmic reticulum. This second route may supplement this pathway. All membrane-localized enzymes are coloured dark green in the image. First, dihydroxyacetone phosphate (or glycerone phosphate) from glycolysis is used by the cytosolic enzyme glycerol-3-phosphate dehydrogenase [NAD(+)] to synthesize sn-glycerol 3-phosphate. Second, the mitochondrial outer membrane enzyme glycerol-3-phosphate acyltransferase esterifies an acyl-group to the sn-1 position of sn-glycerol 3-phosphate to form 1-acyl-sn-glycerol 3-phosphate (lysophosphatidic acid or LPA). Third, the enzyme 1-acyl-sn-glycerol-3-phosphate acyltransferase converts LPA into phosphatidic acid (PA or 1,2-diacyl-sn-glycerol 3-phosphate) by esterifying an acyl-group to the sn-2 position of the glycerol backbone. PA is then transferred to the inner mitochondrial membrane to continue cardiolipin synthesis. Fourth, magnesium-dependent phosphatidate cytidylyltransferase catalyzes the conversion of PA into CDP-diacylglycerol. Fifth, CDP-diacylglycerol--glycerol-3-phosphate 3-phosphatidyltransferase synthesizes phosphatidylglycerophosphate (PGP). Sixth, phosphatidylglycerophosphatase and protein-tyrosine phosphatase dephosphorylates PGP to form phosphatidylglycerol (PG). Last, cardiolipin synthase catalyzes the synthesis of cardiolipin by transferring a phosphatidyl group from a second CDP-diacylglycerol to PG. It requires a divalent metal cation cofactor.

Proteins
Glycerol-3-phosphate dehydrogenase [NAD(+)], cytoplasmic (GPD1, P21695); 1-Acyl-sn-glycerol-3-phosphate acyltransferase epsilon (AGPAT5, Q9NUQ2); Phosphatidate cytidylyltransferase 2 (CDS2, O95674); CDP-diacylglycerol--glycerol-3-phosphate 3-phosphatidyltransferase, mitochondrial (PGS1, Q32NB8); Phosphatidylglycerophosphatase and protein-tyrosine phosphatase 1 (PTPMT1, Q8WUK0); Cardiolipin synthase (CRLS1, Q9UJA2); Glycerol-3-phosphate acyltransferase

Genes in the diagram
GPAM

Metabolites
Anteisotridecanoyl-CoA; Coenzyme A; Cytidine monophosphate; Cytidine triphosphate; Dihydroxyacetone phosphate; Glycerol 3-phosphate; Hydrogen Ion; LysoPA(a-13:0/0:0); NAD; NADH; Pentadecanoyl-CoA; PG(16:0/16:0); Phosphate; Pyrophosphate; Water

Reactions among these elements
1. Dihydroxyacetone phosphate + NADH => Glycerol 3-phosphate + NAD; enzyme: Glycerol-3-phosphate dehydrogenase [NAD(+)], cytoplasmic (GPD1)
2. Anteisotridecanoyl-CoA + Glycerol 3-phosphate => Coenzyme A + LysoPA(a-13:0/0:0); enzyme: Glycerol-3-phosphate acyltransferase (GPAM)

References
PMID 16678169, PMID 21173190, PMID 22409430, PMID 18238778, PMID 16460752, PMID 24549054, PMID 7772607, PMID 14702039, PMID 17974005